AGORA2 Blautia nov ERR1204049: Pyrimidine catabolism
Organism: Blautia nov ERR1204049
13 reactions and 9 genes.

1. DCMP Deaminase, EC 3.5.4.12
   dCMP + Water + proton <=> dUMP + Ammonium  (cytosol)
   Genes: ERR1204049.contigs.RAST.CDS.1690
   Rhea 22927; KEGG R01663; MetaNetX MNXR97185

2. 5-Nucleotidase (dUMP), EC 3.1.3.5, 3.1.3.89
   dUMP + Water => Deoxyuridine + hydrogenphosphate  (cytosol)
   Genes: ERR1204049.contigs.RAST.CDS.2298 or ERR1204049.contigs.RAST.CDS.1425 or ERR1204049.contigs.RAST.CDS.2299
   Rhea 29358; KEGG R02102; MetaNetX MNXR102028

3. Dihydropyrimidinase (5, 6-Dihydrouracil), EC 3.5.2.2
   5,6-dihydrouracil + Water => N-carbamoyl-beta-alaninate + proton  (cytosol)
   Genes: ERR1204049.contigs.RAST.CDS.2029
   Rhea 16124; KEGG R02269; MetaNetX MNXR97432

4. Dihydropyrimidinase (Dihydrothymine), EC 3.5.2.2
   5,6-dihydrothymine + Water => 3-Ureidoisobutyrate + proton  (cytosol)
   Genes: ERR1204049.contigs.RAST.CDS.2029
   MetaNetX MNXR97433

5. DUTP Diphosphatase, EC 3.6.1.-, 3.6.1.23, 3.6.1.9
   dUTP + Water => dUMP + proton + Diphosphate  (cytosol)
   Genes: ERR1204049.contigs.RAST.CDS.1955
   Rhea 10251; KEGG R02100; MetaNetX MNXR97822

6. 5-Nucleotidase (dCMP), EC 3.1.3.5, 3.1.3.89
   dCMP + Water => Deoxycytidine + hydrogenphosphate  (cytosol)
   Genes: ERR1204049.contigs.RAST.CDS.2299 or ERR1204049.contigs.RAST.CDS.1425 or ERR1204049.contigs.RAST.CDS.2298
   Rhea 29366; KEGG R01664; MetaNetX MNXR102033

7. Deoxycytidine Deaminase, EC 3.5.4.5
   Deoxycytidine + Water + proton => Deoxyuridine + Ammonium  (cytosol)
   Genes: ERR1204049.contigs.RAST.CDS.97
   Rhea 13436; KEGG R02485; MetaNetX MNXR97207

8. 5-Nucleotidase (CMP), EC 3.1.3.5, 3.1.3.91
   CMP + Water => Cytidine + hydrogenphosphate  (cytosol)
   Genes: ERR1204049.contigs.RAST.CDS.2299 or ERR1204049.contigs.RAST.CDS.1425 or ERR1204049.contigs.RAST.CDS.2298
   Rhea 29370; KEGG R00511; MetaNetX MNXR102034

9. Cytidine Deaminase, EC 3.5.4.5
   Cytidine + Water + proton => Ammonium + Uridine  (cytosol)
   Genes: ERR1204049.contigs.RAST.CDS.97
   Rhea 16072; KEGG R01878; MetaNetX MNXR97039

10. Pyrimidine-Nucleoside Phosphorylase (Uracil), EC 2.4.2.2, 2.4.2.3
   hydrogenphosphate + Uridine <=> alpha-D-Ribose 1-phosphate + uracil  (cytosol)
   Genes: ERR1204049.contigs.RAST.CDS.98
   Rhea 24391; KEGG R01876; MetaNetX MNXR103377

11. 5-Nucleotidase (dTMP), EC 3.1.3.35, 3.1.3.5, 3.1.3.89
   dTMP + Water => hydrogenphosphate + Thymidine  (cytosol)
   Genes: ERR1204049.contigs.RAST.CDS.2298 or ERR1204049.contigs.RAST.CDS.1425 or ERR1204049.contigs.RAST.CDS.2299
   Rhea 11083; KEGG R01569; MetaNetX MNXR102035

12. P1,P4-Bis(5-nucleosyl)-tetraphosphate nucleotidohydrolase, EC 3.6.1.17
   Water + P1,P4-Bis(5-uridyl) tetraphosphate; UppppU <=> 2 proton + UMP + UTP  (cytosol)
   Genes: ERR1204049.contigs.RAST.CDS.1505
   MetaNetX MNXR73713

13. 5-Nucleotidase (UMP), EC 3.1.3.5
   Water + UMP => hydrogenphosphate + Uridine  (cytosol)
   Genes: ERR1204049.contigs.RAST.CDS.2299 or ERR1204049.contigs.RAST.CDS.1425 or ERR1204049.contigs.RAST.CDS.2298
   Rhea 29362; KEGG R00963; MetaNetX MNXR102032

Genes: ERR1204049.contigs.RAST.CDS.97, ERR1204049.contigs.RAST.CDS.1690, ERR1204049.contigs.RAST.CDS.2029, ERR1204049.contigs.RAST.CDS.1955, ERR1204049.contigs.RAST.CDS.2298, ERR1204049.contigs.RAST.CDS.1425, ERR1204049.contigs.RAST.CDS.2299, ERR1204049.contigs.RAST.CDS.98, ERR1204049.contigs.RAST.CDS.1505